Transport, extracellular in an organism or community that the file does not name
Subsystem of NT5001 (franciscozorrilla/melanie_screen_GEMs), a genome-scale metabolic model of an organism or community that the file does not name. It holds 44 reactions and 28 genes.
The model file names no subsystems; reactions are grouped by the subsystem or pathway that their identifiers have in BiGG, VMH, KEGG or MetaCyc, so a group may be only a fragment of its pathway.

reaction | equation | compartment | EC | gene rule | PMID
ACALDt: Acetaldehyde reversible transport | Acetaldehyde [extracellular space] <=> Acetaldehyde [cytosol] | several | - | none (spontaneous) | -
ADEt2: Adenine transport in via proton symport | Adenine [extracellular space] + H+ [extracellular space] => Adenine [cytosol] + H+ [cytosol] | several | - | NZ_AP025240_1_2523 | -
ALAt2r: L alanine reversible transport via proton symport | L-Alanine [extracellular space] + H+ [extracellular space] <=> L-Alanine [cytosol] + H+ [cytosol] | several | - | NZ_AP025240_1_2081 | -
ARGt2r: L arganine reversible transport via proton symport | L-Arginine [extracellular space] + H+ [extracellular space] => L-Arginine [cytosol] + H+ [cytosol] | several | - | NZ_AP025240_1_1839 | -
ASPt2_2: Aspartate transport via proton symport (2 H) | L-Aspartate [extracellular space] + 2 H+ [extracellular space] => L-Aspartate [cytosol] + 2 H+ [cytosol] | several | - | NZ_AP025240_1_2106 | -
ASPt2_3: L-asparate transport via proton symport (3 H) | L-Aspartate [extracellular space] + 3 H+ [extracellular space] => L-Aspartate [cytosol] + 3 H+ [cytosol] | several | - | NZ_AP025240_1_2792 | -
CO2t: CO2 transporter via diffusion | CO2 [extracellular space] <=> CO2 [cytosol] | several | - | none (spontaneous) | -
DADNt2: Deoxyadenosine transport in via proton symport | Deoxyadenosine [extracellular space] + H+ [extracellular space] => Deoxyadenosine [cytosol] + H+ [cytosol] | several | - | NZ_AP025240_1_3597 | -
DCYTt2: Deoxycytidine transport in via proton symport | Deoxycytidine [extracellular space] + H+ [extracellular space] => Deoxycytidine [cytosol] + H+ [cytosol] | several | - | NZ_AP025240_1_3597 | -
DGSNt2: Deoxyguanosine transport in via proton symport | Deoxyguanosine [extracellular space] + H+ [extracellular space] => Deoxyguanosine [cytosol] + H+ [cytosol] | several | - | NZ_AP025240_1_3597 | -
DINSt2: Deoxyinosine transport in via proton symport | Deoxyinosine [extracellular space] + H+ [extracellular space] => Deoxyinosine [cytosol] + H+ [cytosol] | several | - | NZ_AP025240_1_3597 | -
D_LACt2: D lactate transport via proton symport | H+ [extracellular space] + D-Lactate [extracellular space] <=> H+ [cytosol] + D-Lactate [cytosol] | several | - | NZ_AP025240_1_2715 | -
DRIBabc: Deoxyribose transport via ABC system | ATP [cytosol] + H2O [cytosol] + Deoxyribose [extracellular space] => ADP [cytosol] + H+ [cytosol] + Phosphate [cytosol] + Deoxyribose [cytosol] | several | - | NZ_AP025240_1_3408 | -
DURIt2: Deoxyuridine transport in via proton symport | Deoxyuridine [extracellular space] + H+ [extracellular space] => Deoxyuridine [cytosol] + H+ [cytosol] | several | - | NZ_AP025240_1_3597 | -
ETHAt: Ethanolamine transport via diffusion  extracellular | Ethanolamine [extracellular space] <=> Ethanolamine [cytosol] | several | - | - | -
FUCt: L-fucose transport via proton symport | L-Fucose [extracellular space] + H+ [extracellular space] <=> L-Fucose [cytosol] + H+ [cytosol] | several | - | NZ_AP025240_1_223 | -
FUMt2_2: Fumarate transport via proton symport (2 H) | Fumarate [extracellular space] + 2 H+ [extracellular space] => Fumarate [cytosol] + 2 H+ [cytosol] | several | - | NZ_AP025240_1_2106 | -
FUMt2_3: Fumarate transport via proton symport (3 H) | Fumarate [extracellular space] + 3 H+ [extracellular space] => Fumarate [cytosol] + 3 H+ [cytosol] | several | - | NZ_AP025240_1_2792 | -
GLCt2: D-glucose transport in via proton symport | D-Glucose [extracellular space] + H+ [extracellular space] => D-Glucose [cytosol] + H+ [cytosol] | several | - | NZ_AP025240_1_2600 | -
GLYCLTt2r: Glycolate transport via proton symport, reversible | Glycolate [extracellular space] + H+ [extracellular space] <=> Glycolate [cytosol] + H+ [cytosol] | several | - | - | -
GSNt2: Guanosine transport in via proton symport | Guanosine [extracellular space] + H+ [extracellular space] => Guanosine [cytosol] + H+ [cytosol] | several | - | NZ_AP025240_1_3597 | -
GUAt2r: Guanine reversible transport via proton symport | Guanine [extracellular space] + H+ [extracellular space] => Guanine [cytosol] + H+ [cytosol] | several | - | NZ_AP025240_1_2523 | -
H2Ot: H2O transport via diffusion | H2O [extracellular space] <=> H2O [cytosol] | several | - | none (spontaneous) | -
H2St | Hydrogen sulfide [extracellular space] <=> Hydrogen sulfide [cytosol] | several | - | none (spontaneous) | -
Kt2r: Potassium reversible transport  via proton symport | H+ [extracellular space] + Potassium [extracellular space] => H+ [cytosol] + Potassium [cytosol] | several | - | NZ_AP025240_1_2450 or NZ_AP025240_1_2451 or NZ_AP025240_1_3711 or NZ_AP025240_1_3785 or (NZ_AP025240_1_1744 and NZ_AP025240_1_3711) | -
LCTSt: Lactose transport via proton symport | H+ [extracellular space] + Lactose [extracellular space] <=> H+ [cytosol] + Lactose [cytosol] | several | - | - | -
MALt2_2: Malate transport via proton symport (2 H) | 2 H+ [extracellular space] + L-Malate [extracellular space] => 2 H+ [cytosol] + L-Malate [cytosol] | several | - | NZ_AP025240_1_2106 | -
MALt2_3: Malate transport via proton symport (3 H) | 3 H+ [extracellular space] + L-Malate [extracellular space] => 3 H+ [cytosol] + L-Malate [cytosol] | several | - | NZ_AP025240_1_2792 | -
MALTPTabc: Maltopentaose transport via ABC system | ATP [cytosol] + H2O [cytosol] + Maltopentaose [extracellular space] => ADP [cytosol] + H+ [cytosol] + Maltopentaose [cytosol] + Phosphate [cytosol] | several | - | NZ_AP025240_1_2016 | -
MALTTTRabc: Maltotetraose transport via ABC system | ATP [cytosol] + H2O [cytosol] + Maltotetraose [extracellular space] => ADP [cytosol] + H+ [cytosol] + Maltotetraose [cytosol] + Phosphate [cytosol] | several | 3.6.3 | NZ_AP025240_1_2016 | -
NAt3_1: Sodium proton antiporter  HNA is 11 | Sodium [cytosol] + H+ [extracellular space] => H+ [cytosol] + Sodium [extracellular space] | several | - | NZ_AP025240_1_2748 or NZ_AP025240_1_3182 or NZ_AP025240_1_3301 or NZ_AP025240_1_3785 or NZ_AP025240_1_3872 | -
NH4t: Ammonia reversible transport | Ammonium [extracellular space] <=> Ammonium [cytosol] | several | - | NZ_AP025240_1_3977 or NZ_AP025240_1_3978 (can also be spontaneous) | -
NOt: NO transport (diffusion) | Nitric oxide [extracellular space] <=> Nitric oxide [cytosol] | several | - | - | -
O2t: O2 transport  diffusion | O2 [extracellular space] <=> O2 [cytosol] | several | - | none (spontaneous) | -
PIt2r: Phosphate reversible transport via symport | H+ [extracellular space] + Phosphate [extracellular space] <=> H+ [cytosol] + Phosphate [cytosol] | several | - | NZ_AP025240_1_2710 | -
PROt2r: L proline reversible transport via proton symport | H+ [extracellular space] + L-Proline [extracellular space] <=> H+ [cytosol] + L-Proline [cytosol] | several | - | NZ_AP025240_1_2054 or NZ_AP025240_1_2790 | -
PROt4: Na+/Proline-L symporter | Sodium [extracellular space] + L-Proline [extracellular space] => Sodium [cytosol] + L-Proline [cytosol] | several | - | NZ_AP025240_1_2054 or NZ_AP025240_1_785 | -
SO4t4_2: SO4t4 2 | 2 Sodium [extracellular space] + Sulfate [extracellular space] => 2 Sodium [cytosol] + Sulfate [cytosol] | several | - | NZ_AP025240_1_2434 | -
SPMDt3: Spermidine transport out via proton antiport | Spermidine [cytosol] + H+ [extracellular space] => H+ [cytosol] + Spermidine [extracellular space] | several | - | - | -
SUCCt2_2: Succinate transport via proton symport (2 H) | 2 H+ [extracellular space] + Succinate [extracellular space] => 2 H+ [cytosol] + Succinate [cytosol] | several | - | NZ_AP025240_1_2106 | -
SUCCt2_3: Succintate transport via proton symport (3 H) | 3 H+ [extracellular space] + Succinate [extracellular space] => 3 H+ [cytosol] + Succinate [cytosol] | several | - | NZ_AP025240_1_2792 | -
UREAt: Urea transport via facilitate diffusion | Urea [extracellular space] <=> Urea [cytosol] | several | - | NZ_AP025240_1_1013 | -
URIt2: Uridine transport in via proton symport | H+ [extracellular space] + Uridine [extracellular space] => H+ [cytosol] + Uridine [cytosol] | several | - | NZ_AP025240_1_3597 | -
XTSNt2: Xanthosine transport in via proton symport | H+ [extracellular space] + Xanthosine [extracellular space] <=> H+ [cytosol] + Xanthosine [cytosol] | several | - | NZ_AP025240_1_3597 | -

Genes: NZ_AP025240_1_2523, NZ_AP025240_1_2081, NZ_AP025240_1_1839, NZ_AP025240_1_2106, NZ_AP025240_1_2792, NZ_AP025240_1_3597, NZ_AP025240_1_2715, NZ_AP025240_1_3408, NZ_AP025240_1_223, NZ_AP025240_1_2600, NZ_AP025240_1_2450, NZ_AP025240_1_2451, NZ_AP025240_1_3711, NZ_AP025240_1_3785, NZ_AP025240_1_1744, NZ_AP025240_1_2016, NZ_AP025240_1_2748, NZ_AP025240_1_3182, NZ_AP025240_1_3301, NZ_AP025240_1_3872, NZ_AP025240_1_3977, NZ_AP025240_1_3978, NZ_AP025240_1_2710, NZ_AP025240_1_2054, NZ_AP025240_1_2790, NZ_AP025240_1_785, NZ_AP025240_1_2434, NZ_AP025240_1_1013